One subsystem of AGORA2 Streptococcus mutans TCI 234, a genome-scale metabolic model of Streptococcus mutans TCI 234, version 2.01: 17 reactions and 20 genes.

- 5-amino-1-(5-phospho-D-ribosyl)imidazole-4-carboxylate + H+ => 5-amino-1-(5-phospho-D-ribosyl)imidazole + CO2 in the cytosol. 5aizc decarboxylase (EC 4.1.1.21), encoded by (KAI_RS0100255 and KAI_RS0100250) or KAI_RS0100255 or KAI_RS0100250.
- 5-Hydroxyisourate + H2O <=> 5-Hydroxy-2-oxo-4-ureido-2,5-dihydro-1H-imidazole-5-carboxylate + H+ in the cytosol. 5-Hydroxyisourate amidohydrolase, encoded by WP_002271375.1 or KAI_RS0105320.
- Adenosine + H2O + H+ => Inosine + Ammonium in the cytosol. Adenosine Deaminase (EC 3.5.4.4), encoded by KAI_RS0105690 or WP_002265611.1.
- Inosine + phosphate <=> Hypoxanthine + alpha-D-Ribose 1-phosphate in the cytosol. Purine-Nucleoside Phosphorylase (Inosine) (EC 2.4.2.1, 2.4.2.15), encoded by (KAI_RS0105400 or KAI_RS0105390) or (I6L88_RS03360 [WP_002264100.1] or WP_002264102.1 or WP_002263785.1).
- Deoxyinosine + phosphate <=> 2-Deoxy-D-ribose 1-phosphate + Hypoxanthine in the cytosol. Purine-Nucleoside Phosphorylase (Deoxyinosine) (EC 2.4.2.1, 2.4.2.4), encoded by (KAI_RS0105400 or KAI_RS0105390) or (WP_002263785.1 or WP_002264102.1 or I6L88_RS03360 [WP_002264100.1]).
- 2-deoxyadenosine + phosphate <=> 2-Deoxy-D-ribose 1-phosphate + Adenine in the cytosol. Purine-Nucleoside Phosphorylase (Deoxyadenosine) (EC 2.4.2.1), encoded by (KAI_RS0105390 or KAI_RS0105400) or (WP_002263785.1 or WP_002264102.1 or I6L88_RS03360 [WP_002264100.1]).
- Deoxyguanosine + phosphate <=> 2-Deoxy-D-ribose 1-phosphate + Guanine in the cytosol. Purine-Nucleoside Phosphorylase (Deoxyguanosine) (EC 2.4.2.1, 2.4.2.4), encoded by (KAI_RS0105400 or KAI_RS0105390) or (WP_002263785.1 or WP_002264102.1 or I6L88_RS03360 [WP_002264100.1]).
- Guanine + H2O + H+ => Ammonium + Xanthine in the cytosol. Guanine Deaminase (EC 3.5.4.3), encoded by KAI_RS0105690 or WP_002265611.1.
- H2O + Xanthine <=> 5-Ureido-4-imidazole carboxylate + H+ in the cytosol. Xanthine hydrolysis, encoded by KAI_RS0105345.
- 5-Ureido-4-imidazole carboxylate + H2O + 2 H+ <=> 4-Amino-5-imidazolecarboxylic acid + CO2 + Ammonium in the cytosol. 5-Ureido-4-imidazole carboxylate hydrolase, encoded by KAI_RS0101115 or WP_002262731.1.
- Diphosphate + Xanthosine 5-phosphate <=> 5-Phospho-alpha-D-ribose 1-diphosphate + Xanthine in the cytosol. Xanthine phosphoribosyltransferase, reversible (EC 2.4.2.22, 2.4.2.8), encoded by KAI_RS0100060 or hpt [WP_002262637.1].
- Guanosine + phosphate <=> Guanine + alpha-D-Ribose 1-phosphate in the cytosol. Purine-Nucleoside Phosphorylase (Guanosine) (EC 2.4.2.1, 2.4.2.15), encoded by (KAI_RS0105400 or KAI_RS0105390) or (WP_002264102.1 or I6L88_RS03360 [WP_002264100.1] or WP_002263785.1).
- Nebularine + phosphate <=> Purine + alpha-D-Ribose 1-phosphate in the cytosol. Purine nucleoside:orthophosphate ribosyltransferase, encoded by WP_002263785.1 or I6L88_RS03360 [WP_002264100.1] or WP_002264102.1.
- phosphate + Urate-3-ribonucleoside <=> alpha-D-Ribose 1-phosphate + Urate in the cytosol. Urate-3-ribonucleoside:orthophosphate D-ribosyltransferase, encoded by KAI_RS0104940 or WP_019318290.1.
- N-Formimidoylglycine <=> 4-Imidazolone + H2O + H+ in the cytosol. N-Formiminoglycine hydroxylase, encoded by KAI_RS0105345.
- H2O + IMP => Inosine + phosphate in the cytosol. 5-Nucleotidase (IMP) (EC 3.1.3.5, 3.1.3.99), encoded by KAI_RS0105315 or WP_019319185.1.
- H2O + Ureidoglycine <=> Ammonium + (-)-Ureidoglycolate in the cytosol. Ureidoglycine aminohydrolase (EC 3.5.3.26), encoded by WP_002262731.1 or KAI_RS0101115.

Subsystem: Purine catabolism